A KEGG organism pathway
Organism: Iodobacter ciconiae (Prokaryotes > Bacteria > Betaproteobacteria > Iodobacter) (part 1 of 2)
Genes are placed on KEGG's reference pathway by orthology. The organism may not use every step.

Reaction sequence 1
1. L-Glutamate <=> L-Glutamyl-tRNA(Glu). tRNA(Glu) + L-Glutamate + ATP <=> L-Glutamyl-tRNA(Glu) + Diphosphate + AMP (R05578, EC 6.1.1.17). Catalysed by glutamyl-tRNA synthetase: EJO50_15855.
2. L-Glutamyl-tRNA(Glu) <=> (S)-4-Amino-5-oxopentanoate. L-Glutamyl-tRNA(Glu) + NADPH + H+ <=> (S)-4-Amino-5-oxopentanoate + tRNA(Glu) + NADP+ (R04109, EC 1.2.1.70). Catalysed by glutamyl-tRNA reductase: EJO50_10090.
3. (S)-4-Amino-5-oxopentanoate <=> 5-Aminolevulinate. 5-Aminolevulinate <=> (S)-4-Amino-5-oxopentanoate (R02272, EC 5.4.3.8). Catalysed by glutamate-1-semialdehyde 2,1-aminomutase: hemL (EJO50_13090).
4. 5-Aminolevulinate <=> Porphobilinogen. 2 5-Aminolevulinate <=> Porphobilinogen + 2 H2O (R00036, EC 4.2.1.24). Catalysed by porphobilinogen synthase: hemB (EJO50_13415).
5. Porphobilinogen <=> Hydroxymethylbilane. 4 Porphobilinogen + H2O <=> Hydroxymethylbilane + 4 Ammonia (R00084, EC 2.5.1.61). Catalysed by hydroxymethylbilane synthase: EJO50_12830.
6. Hydroxymethylbilane <=> Uroporphyrinogen III. Hydroxymethylbilane <=> Uroporphyrinogen III + H2O (R03165, EC 4.2.1.75). Catalysed by uroporphyrinogen-III synthase: EJO50_12835.
7. Uroporphyrinogen III <=> Coproporphyrinogen III. Uroporphyrinogen III <=> Coproporphyrinogen III + 4 CO2 (R03197, EC 4.1.1.37). Catalysed by uroporphyrinogen decarboxylase: EJO50_05245.
8. Coproporphyrinogen III <=> Protoporphyrinogen IX. Coproporphyrinogen III + Oxygen <=> Protoporphyrinogen IX + 2 CO2 + 2 H2O (R03220, EC 1.3.3.3). Catalysed by coproporphyrinogen III oxidase: EJO50_10065. Alternatively: Coproporphyrinogen III + 2 S-Adenosyl-L-methionine <=> Protoporphyrinogen IX + 2 CO2 + 2 L-Methionine + 2 5'-Deoxyadenosine (R06895, EC 1.3.98.3). Catalysed by oxygen-independent coproporphyrinogen III oxidase: hemN (EJO50_07025).
9. Protoporphyrinogen IX => Protoporphyrin. Protoporphyrinogen IX + 3 Quinone <=> Protoporphyrin + 3 Hydroquinone (R09489, EC 1.3.5.3). Catalysed by menaquinone-dependent protoporphyrinogen oxidase: EJO50_06855. Alternatively: Protoporphyrinogen IX + 3 Acceptor <=> Protoporphyrin + 3 Reduced acceptor (R12605, EC 1.3.99.-). Catalysed by protoporphyrinogen IX oxidase: EJO50_13100.
10. Protoporphyrin <=> Heme. Protoporphyrin + Fe2+ <=> Heme + 2 H+ (R00310, EC 4.98.1.1). Catalysed by protoporphyrin/coproporphyrin ferrochelatase: EJO50_05895.

Reaction sequence 2
1. Pyruvate <=> (S)-2-Acetolactate. (S)-2-Acetolactate + CO2 <=> 2 Pyruvate (R00226, EC 2.2.1.6). Catalysed by acetolactate synthase I/II/III large subunit: ilvB (EJO50_16405); acetolactate synthase I/III small subunit: ilvN (EJO50_16410).
2. (S)-2-Acetolactate <=> 3-Hydroxy-3-methyl-2-oxobutanoic acid (R05071, EC 1.1.1.86). Catalysed by ketol-acid reductoisomerase: ilvC (EJO50_16415).
3. 3-Hydroxy-3-methyl-2-oxobutanoic acid <=> (R)-2,3-Dihydroxy-3-methylbutanoate. (R)-2,3-Dihydroxy-3-methylbutanoate + NADP+ <=> 3-Hydroxy-3-methyl-2-oxobutanoic acid + NADPH + H+ (R04440, EC 1.1.1.86). Catalysed by ketol-acid reductoisomerase: ilvC.
- Alternative to steps 2-3: (S)-2-Acetolactate => (R)-2,3-Dihydroxy-3-methylbutanoate. (R)-2,3-Dihydroxy-3-methylbutanoate + NADP+ <=> (S)-2-Acetolactate + NADPH + H+ (R04439, EC 1.1.1.86). Catalysed by ketol-acid reductoisomerase: ilvC.
4. (R)-2,3-Dihydroxy-3-methylbutanoate <=> 3-Methyl-2-oxobutanoic acid. (R)-2,3-Dihydroxy-3-methylbutanoate <=> 3-Methyl-2-oxobutanoic acid + H2O (R04441, EC 4.2.1.9). Catalysed by dihydroxy-acid dehydratase: EJO50_09985.
5. 3-Methyl-2-oxobutanoic acid <=> L-Valine. L-Valine + 2-Oxoglutarate <=> 3-Methyl-2-oxobutanoic acid + L-Glutamate (R01214, EC 2.6.1.42). Catalysed by branched-chain amino acid aminotransferase: EJO50_09285.
6. New starting compound: 2-Oxobutanoate <=> (S)-2-Aceto-2-hydroxybutanoate. Pyruvate + 2-Oxobutanoate <=> (S)-2-Aceto-2-hydroxybutanoate + CO2 (R08648, EC 2.2.1.6). Catalysed by acetolactate synthase I/II/III large subunit: ilvB; acetolactate synthase I/III small subunit: ilvN.
7. (S)-2-Aceto-2-hydroxybutanoate <=> (R)-3-Hydroxy-3-methyl-2-oxopentanoate (R05069, EC 1.1.1.86). Catalysed by ketol-acid reductoisomerase: ilvC.
8. (R)-3-Hydroxy-3-methyl-2-oxopentanoate <=> (R)-2,3-Dihydroxy-3-methylpentanoate. (R)-2,3-Dihydroxy-3-methylpentanoate + NADP+ <=> (R)-3-Hydroxy-3-methyl-2-oxopentanoate + NADPH + H+ (R05068, EC 1.1.1.86). Catalysed by ketol-acid reductoisomerase: ilvC.
9. (R)-2,3-Dihydroxy-3-methylpentanoate <=> (S)-3-Methyl-2-oxopentanoic acid. (R)-2,3-Dihydroxy-3-methylpentanoate <=> (S)-3-Methyl-2-oxopentanoic acid + H2O (R05070, EC 4.2.1.9). Catalysed by dihydroxy-acid dehydratase: EJO50_09985.
10. (S)-3-Methyl-2-oxopentanoic acid <=> L-Isoleucine. L-Isoleucine + 2-Oxoglutarate <=> (S)-3-Methyl-2-oxopentanoic acid + L-Glutamate (R02199, EC 2.6.1.42). Catalysed by branched-chain amino acid aminotransferase: EJO50_09285.

Reaction sequence 3
1. 5-Phospho-alpha-D-ribose 1-diphosphate <=> 1-(5-Phospho-D-ribosyl)-ATP. 1-(5-Phospho-D-ribosyl)-ATP + Diphosphate <=> ATP + 5-Phospho-alpha-D-ribose 1-diphosphate (R01071, EC 2.4.2.17). Catalysed by ATP phosphoribosyltransferase: EJO50_12555; ATP phosphoribosyltransferase regulatory subunit: EJO50_05800.
2. 1-(5-Phospho-D-ribosyl)-ATP <=> Phosphoribosyl-AMP. 1-(5-Phospho-D-ribosyl)-ATP + H2O <=> Phosphoribosyl-AMP + Diphosphate (R04035, EC 3.6.1.31). Catalysed by phosphoribosyl-ATP pyrophosphohydrolase: EJO50_12665.
3. Phosphoribosyl-AMP <=> 5-(5-Phospho-D-ribosylaminoformimino)-1-(5-phosphoribosyl)-imidazole-4-carboxamide. Phosphoribosyl-AMP + H2O <=> 5-(5-Phospho-D-ribosylaminoformimino)-1-(5-phosphoribosyl)-imidazole-4-carboxamide (R04037, EC 3.5.4.19). Catalysed by phosphoribosyl-AMP cyclohydrolase: hisI (EJO50_12660).
4. 5-(5-Phospho-D-ribosylaminoformimino)-1-(5-phosphoribosyl)-imidazole-4-carboxamide <=> N-(5'-Phospho-D-1'-ribulosylformimino)-5-amino-1-(5''-phospho-D-ribosyl)-4-imidazolecarboxamide (R04640, EC 5.3.1.16). Catalysed by phosphoribosylformimino-5-aminoimidazole carboxamide ribotide isomerase: hisA (EJO50_12645).
5. N-(5'-Phospho-D-1'-ribulosylformimino)-5-amino-1-(5''-phospho-D-ribosyl)-4-imidazolecarboxamide <=> D-erythro-1-(Imidazol-4-yl)glycerol 3-phosphate. N-(5'-Phospho-D-1'-ribulosylformimino)-5-amino-1-(5''-phospho-D-ribosyl)-4-imidazolecarboxamide + L-Glutamine <=> D-erythro-1-(Imidazol-4-yl)glycerol 3-phosphate + 1-(5'-Phosphoribosyl)-5-amino-4-imidazolecarboxamide + L-Glutamate (R04558, EC 4.3.2.10). Catalysed by imidazole glycerol-phosphate synthase subunit HisF: hisF (EJO50_12655); imidazole glycerol-phosphate synthase subunit HisH: hisH (EJO50_12640).
6. D-erythro-1-(Imidazol-4-yl)glycerol 3-phosphate <=> 3-(Imidazol-4-yl)-2-oxopropyl phosphate. D-erythro-1-(Imidazol-4-yl)glycerol 3-phosphate <=> 3-(Imidazol-4-yl)-2-oxopropyl phosphate + H2O (R03457, EC 4.2.1.19). Catalysed by imidazoleglycerol-phosphate dehydratase: hisB (EJO50_12635).
7. 3-(Imidazol-4-yl)-2-oxopropyl phosphate <=> L-Histidinol phosphate. L-Histidinol phosphate + 2-Oxoglutarate <=> 3-(Imidazol-4-yl)-2-oxopropyl phosphate + L-Glutamate (R03243, EC 2.6.1.9). Catalysed by histidinol-phosphate aminotransferase: EJO50_01260, EJO50_05585.
8. L-Histidinol phosphate <=> L-Histidinol. L-Histidinol phosphate + H2O <=> L-Histidinol + Orthophosphate (R03013, EC 3.1.3.15). Catalysed by histidinol-phosphatase: EJO50_05305.
9. L-Histidinol <=> L-Histidinal. L-Histidinol + NAD+ <=> L-Histidinal + NADH + H+ (R03012, EC 1.1.1.23). Catalysed by histidinol dehydrogenase: hisD (EJO50_12590).
10. L-Histidinal <=> L-Histidine. L-Histidinal + H2O + NAD+ <=> L-Histidine + NADH + H+ (R01163, EC 1.1.1.23). Catalysed by histidinol dehydrogenase: hisD.

Reaction sequence 4
1. Chorismate <=> 4-Hydroxybenzoate. 4-Hydroxybenzoate + Pyruvate <=> Chorismate (R01302, EC 4.1.3.40). Catalysed by chorismate lyase: EJO50_00355.
2. 4-Hydroxybenzoate + all-trans-Polyprenyl diphosphate <=> 4-Hydroxy-3-polyprenylbenzoate. all-trans-Polyprenyl diphosphate + 4-Hydroxybenzoate <=> 4-Hydroxy-3-polyprenylbenzoate + Diphosphate (R05000, EC 2.5.1.39). Catalysed by 4-hydroxybenzoate polyprenyltransferase: EJO50_00350.
3. 4-Hydroxy-3-polyprenylbenzoate <=> 2-Polyprenylphenol. 2-Polyprenylphenol + CO2 <=> 4-Hydroxy-3-polyprenylbenzoate (R04985, EC 4.1.1.98). Catalysed by 4-hydroxy-3-polyprenylbenzoate decarboxylase: EJO50_08625; flavin prenyltransferase: EJO50_12285.
4. 2-Polyprenylphenol <=> 2-Polyprenyl-6-hydroxyphenol. 2-Polyprenylphenol + NADPH + H+ + Oxygen <=> 2-Polyprenyl-6-hydroxyphenol + NADP+ + H2O (R08768, EC 1.14.13.240). Catalysed by 2-polyprenylphenol 6-hydroxylase: EJO50_09125.
5. 2-Polyprenyl-6-hydroxyphenol <=> 2-Polyprenyl-6-methoxyphenol. 2-Polyprenyl-6-hydroxyphenol + S-Adenosyl-L-methionine <=> 2-Polyprenyl-6-methoxyphenol + S-Adenosyl-L-homocysteine (R08769, EC 2.1.1.222). Catalysed by 2-polyprenyl-6-hydroxyphenyl methylase / 3-demethylubiquinone-9 3-methyltransferase: ubiG (EJO50_00795).
6. 2-Polyprenyl-6-methoxyphenol <=> 2-Methoxy-6-all-trans-polyprenyl-1,4-benzoquinol. 2-Polyprenyl-6-methoxyphenol + Oxygen <=> 2-Methoxy-6-all-trans-polyprenyl-1,4-benzoquinol + H2O (R12658, EC 1.14.13.-). Catalysed by 2-octaprenyl-6-methoxyphenol hydroxylase: EJO50_00475.
7. 2-Methoxy-6-all-trans-polyprenyl-1,4-benzoquinol <=> 5-Methoxy-2-methyl-3-(all-trans-polyprenyl)benzene-1,4-diol. S-Adenosyl-L-methionine + 2-Methoxy-6-all-trans-polyprenyl-1,4-benzoquinol <=> S-Adenosyl-L-homocysteine + 5-Methoxy-2-methyl-3-(all-trans-polyprenyl)benzene-1,4-diol (R09737, EC 2.1.1.201). Catalysed by demethylmenaquinone methyltransferase / 2-methoxy-6-polyprenyl-1,4-benzoquinol methylase: ubiE (EJO50_10685).
8. 5-Methoxy-2-methyl-3-(all-trans-polyprenyl)benzene-1,4-diol <=> 3-Demethylubiquinol. 5-Methoxy-2-methyl-3-(all-trans-polyprenyl)benzene-1,4-diol + Reduced acceptor + Oxygen <=> 3-Demethylubiquinol + Acceptor + H2O (R12067, EC 1.14.99.60). Catalysed by 3-demethoxyubiquinol 3-hydroxylase: coq7 (EJO50_14790).
9. 3-Demethylubiquinol <=> Ubiquinol. S-Adenosyl-L-methionine + 3-Demethylubiquinol <=> S-Adenosyl-L-homocysteine + Ubiquinol (R12657, EC 2.1.1.64). Catalysed by 2-polyprenyl-6-hydroxyphenyl methylase / 3-demethylubiquinone-9 3-methyltransferase: ubiG.

Reaction sequence 5
1. L-Glutamyl-tRNA(Glu) <=> (S)-4-Amino-5-oxopentanoate. Reaction R04109 (EJO50_10090), as in step 2 of reaction sequence 1.
2. (S)-4-Amino-5-oxopentanoate <=> 5-Aminolevulinate. Reaction R02272 (hemL), as in step 3 of reaction sequence 1.
3. 5-Aminolevulinate <=> Porphobilinogen. Reaction R00036 (hemB), as in step 4 of reaction sequence 1.
4. Porphobilinogen <=> Hydroxymethylbilane. Reaction R00084 (EJO50_12830), as in step 5 of reaction sequence 1.
5. Hydroxymethylbilane <=> Uroporphyrinogen III. Reaction R03165 (EJO50_12835), as in step 6 of reaction sequence 1.
6. Uroporphyrinogen III <=> Precorrin 2. 2 S-Adenosyl-L-methionine + Uroporphyrinogen III <=> 2 S-Adenosyl-L-homocysteine + Precorrin 2 (R03194, EC 2.1.1.107). Catalysed by uroporphyrin-III C-methyltransferase / precorrin-2 dehydrogenase / sirohydrochlorin ferrochelatase: cobA (EJO50_03220); uroporphyrin-III C-methyltransferase: EJO50_12840.
7. Precorrin 2 <=> Sirohydrochlorin. Precorrin 2 + NAD+ <=> Sirohydrochlorin + NADH + H+ (R03947, EC 1.3.1.76). Catalysed by uroporphyrin-III C-methyltransferase / precorrin-2 dehydrogenase / sirohydrochlorin ferrochelatase: cobA.
8. Sirohydrochlorin <=> Siroheme. Siroheme + 2 H+ <=> Fe2+ + Sirohydrochlorin (R02864, EC 4.99.1.4). Catalysed by uroporphyrin-III C-methyltransferase / precorrin-2 dehydrogenase / sirohydrochlorin ferrochelatase: cobA.

Reaction sequence 6
1. Chorismate <=> 4-Hydroxybenzoate. Reaction R01302 (EJO50_00355), as in step 1 of reaction sequence 4.
2. 4-Hydroxybenzoate + all-trans-Polyprenyl diphosphate <=> 4-Hydroxy-3-polyprenylbenzoate. Reaction R05000 (EJO50_00350), as in step 2 of reaction sequence 4.
3. 4-Hydroxy-3-polyprenylbenzoate <=> 2-Polyprenylphenol. Reaction R04985 (EJO50_08625, EJO50_12285), as in step 3 of reaction sequence 4.
4. 2-Polyprenylphenol <=> 2-Polyprenyl-6-hydroxyphenol. 2-Polyprenylphenol + Prephenate + Acceptor <=> 2-Polyprenyl-6-hydroxyphenol + Phenylpyruvate + CO2 + Reduced acceptor (R13439, EC 1.97.1.15). Catalysed by 2-(all-trans-polyprenyl)phenol 6-hydroxylase (prephenate) UbiU: EJO50_14000; 2-(all-trans-polyprenyl)phenol 6-hydroxylase (prephenate) UbiV: EJO50_14005.
5. 2-Polyprenyl-6-hydroxyphenol <=> 2-Polyprenyl-6-methoxyphenol. Reaction R08769 (ubiG), as in step 5 of reaction sequence 4.
6. 2-Polyprenyl-6-methoxyphenol <=> 2-Methoxy-6-all-trans-polyprenyl-1,4-benzoquinol. 2-Polyprenyl-6-methoxyphenol + Prephenate + Acceptor <=> 2-Methoxy-6-all-trans-polyprenyl-1,4-benzoquinol + Phenylpyruvate + CO2 + Reduced acceptor (R13440, EC 1.97.1.15). Catalysed by 2-(all-trans-polyprenyl)phenol 6-hydroxylase (prephenate) UbiU: EJO50_14000; 2-(all-trans-polyprenyl)phenol 6-hydroxylase (prephenate) UbiV: EJO50_14005.
7. 2-Methoxy-6-all-trans-polyprenyl-1,4-benzoquinol <=> 5-Methoxy-2-methyl-3-(all-trans-polyprenyl)benzene-1,4-diol. Reaction R09737 (ubiE), as in step 7 of reaction sequence 4.
8. 5-Methoxy-2-methyl-3-(all-trans-polyprenyl)benzene-1,4-diol <=> 3-Demethylubiquinol. 5-Methoxy-2-methyl-3-(all-trans-polyprenyl)benzene-1,4-diol + Prephenate + Acceptor <=> 3-Demethylubiquinol + Phenylpyruvate + CO2 + Reduced acceptor (R13441, EC 1.97.1.15). Catalysed by 2-(all-trans-polyprenyl)phenol 6-hydroxylase (prephenate) UbiU: EJO50_14000; 2-(all-trans-polyprenyl)phenol 6-hydroxylase (prephenate) UbiV: EJO50_14005.
9. 3-Demethylubiquinol <=> Ubiquinol. Reaction R12657 (ubiG), as in step 9 of reaction sequence 4.

Reaction sequence 7
1. Phosphoenolpyruvate + D-Erythrose 4-phosphate <=> 2-Dehydro-3-deoxy-D-arabino-heptonate 7-phosphate. Phosphoenolpyruvate + D-Erythrose 4-phosphate + H2O <=> 2-Dehydro-3-deoxy-D-arabino-heptonate 7-phosphate + Orthophosphate (R01826, EC 2.5.1.54). Catalysed by 3-deoxy-7-phosphoheptulonate synthase: EJO50_06460.
2. 2-Dehydro-3-deoxy-D-arabino-heptonate 7-phosphate <=> 3-Dehydroquinate. 2-Dehydro-3-deoxy-D-arabino-heptonate 7-phosphate <=> 3-Dehydroquinate + Orthophosphate (R03083, EC 4.2.3.4). Catalysed by 3-dehydroquinate synthase: EJO50_15205.
3. 3-Dehydroquinate <=> 3-Dehydroshikimate. 3-Dehydroquinate <=> 3-Dehydroshikimate + H2O (R03084, EC 4.2.1.10). Catalysed by 3-dehydroquinate dehydratase II: aroQ (EJO50_01045).
4. 3-Dehydroshikimate <=> Shikimate. Shikimate + NADP+ <=> 3-Dehydroshikimate + NADPH + H+ (R02413, EC 1.1.1.25). Catalysed by shikimate dehydrogenase: EJO50_10240.
5. Shikimate <=> Shikimate 3-phosphate. ATP + Shikimate <=> ADP + Shikimate 3-phosphate (R02412, EC 2.7.1.71). Catalysed by shikimate kinase: EJO50_15210.
6. Shikimate 3-phosphate <=> 5-O-(1-Carboxyvinyl)-3-phosphoshikimate. Phosphoenolpyruvate + Shikimate 3-phosphate <=> Orthophosphate + 5-O-(1-Carboxyvinyl)-3-phosphoshikimate (R03460, EC 2.5.1.19). Catalysed by 3-phosphoshikimate 1-carboxyvinyltransferase: aroA (EJO50_09305).
7. 5-O-(1-Carboxyvinyl)-3-phosphoshikimate <=> Chorismate. 5-O-(1-Carboxyvinyl)-3-phosphoshikimate <=> Chorismate + Orthophosphate (R01714, EC 4.2.3.5). Catalysed by chorismate synthase: EJO50_08500.

Reaction sequence 8
1. Chorismate <=> Anthranilate. Chorismate + Ammonia <=> Anthranilate + Pyruvate + H2O (R00985, EC 4.1.3.27). Catalysed by anthranilate synthase component I: EJO50_05400; anthranilate synthase component II: EJO50_08445. Alternatively: Chorismate + L-Glutamine <=> Anthranilate + Pyruvate + L-Glutamate (R00986, EC 4.1.3.27). Catalysed by anthranilate synthase component I: EJO50_05400; anthranilate synthase component II: EJO50_08445.
2. Anthranilate <=> N-(5-Phospho-D-ribosyl)anthranilate. N-(5-Phospho-D-ribosyl)anthranilate + Diphosphate <=> Anthranilate + 5-Phospho-alpha-D-ribose 1-diphosphate (R01073, EC 2.4.2.18). Catalysed by anthranilate phosphoribosyltransferase: trpD (EJO50_08455).
3. N-(5-Phospho-D-ribosyl)anthranilate <=> 1-(2-Carboxyphenylamino)-1-deoxy-D-ribulose 5-phosphate (R03509, EC 5.3.1.24). Catalysed by phosphoribosylanthranilate isomerase: EJO50_06945.
4. 1-(2-Carboxyphenylamino)-1-deoxy-D-ribulose 5-phosphate <=> Indoleglycerol phosphate. 1-(2-Carboxyphenylamino)-1-deoxy-D-ribulose 5-phosphate <=> Indoleglycerol phosphate + CO2 + H2O (R03508, EC 4.1.1.48). Catalysed by indole-3-glycerol phosphate synthase: trpC (EJO50_08460).
5. Indoleglycerol phosphate <=> L-Tryptophan. L-Serine + Indoleglycerol phosphate <=> L-Tryptophan + D-Glyceraldehyde 3-phosphate + H2O (R02722, EC 4.2.1.20). Catalysed by tryptophan synthase alpha chain: EJO50_06935; tryptophan synthase beta chain: trpB (EJO50_06940).

Reaction sequence 9
1. L-Aspartate <=> 4-Phospho-L-aspartate. ATP + L-Aspartate <=> ADP + 4-Phospho-L-aspartate (R00480, EC 2.7.2.4). Catalysed by aspartate kinase: EJO50_01000.
2. 4-Phospho-L-aspartate <=> L-Aspartate 4-semialdehyde. L-Aspartate 4-semialdehyde + Orthophosphate + NADP+ <=> 4-Phospho-L-aspartate + NADPH + H+ (R02291, EC 1.2.1.11). Catalysed by aspartate-semialdehyde dehydrogenase: EJO50_05345, asd (EJO50_12230).
3. L-Aspartate 4-semialdehyde <=> L-Homoserine. L-Homoserine + NAD+ <=> L-Aspartate 4-semialdehyde + NADH + H+ (R01773, EC 1.1.1.3). Catalysed by homoserine dehydrogenase: EJO50_00590. Alternatively: L-Homoserine + NADP+ <=> L-Aspartate 4-semialdehyde + NADPH + H+ (R01775, EC 1.1.1.3). Catalysed by homoserine dehydrogenase: EJO50_00590.
4. L-Homoserine <=> O-Phospho-L-homoserine. ATP + L-Homoserine <=> ADP + O-Phospho-L-homoserine (R01771, EC 2.7.1.39). Catalysed by homoserine kinase type II: EJO50_12810.
5. O-Phospho-L-homoserine <=> L-Threonine. O-Phospho-L-homoserine + H2O <=> L-Threonine + Orthophosphate (R01466, EC 4.2.3.1). Catalysed by threonine synthase: EJO50_00585.

Reaction sequence 10 (genes listed for only part of it)
1. Acetyl-CoA + Oxaloacetate <=> Citrate. Citrate + CoA <=> Acetyl-CoA + H2O + Oxaloacetate (R00351, EC 2.3.3.1). Catalysed by citrate synthase: gltA (EJO50_03445).
2. Citrate <=> cis-Aconitate. Citrate <=> cis-Aconitate + H2O (R01325, EC 4.2.1.3). Catalysed by aconitate hydratase 2 / 2-methylisocitrate dehydratase: acnB (EJO50_06550).
3. cis-Aconitate <=> Isocitrate. Isocitrate <=> cis-Aconitate + H2O (R01900, EC 4.2.1.3). Catalysed by aconitate hydratase 2 / 2-methylisocitrate dehydratase: acnB.
4. Isocitrate <=> Glyoxylate. Isocitrate <=> Succinate + Glyoxylate (R00479, EC 4.1.3.1). Catalysed by isocitrate/methylisocitrate lyase: aceA (EJO50_16035).
5. Acetyl-CoA + Glyoxylate => (S)-Malate. Reaction R00472 or R00473 then R10612. No gene is listed for this step.
6. (S)-Malate <=> Oxaloacetate. (S)-Malate + NAD+ <=> Oxaloacetate + NADH + H+ (R00342, EC 1.1.1.37). Catalysed by malate dehydrogenase: EJO50_03410.

Reaction sequence 11
1. 3-Methyl-2-oxobutanoic acid + Acetyl-CoA <=> alpha-Isopropylmalate. alpha-Isopropylmalate + CoA <=> Acetyl-CoA + 3-Methyl-2-oxobutanoic acid + H2O (R01213, EC 2.3.3.13). Catalysed by 2-isopropylmalate synthase: EJO50_15185.
2. alpha-Isopropylmalate <=> (2R,3S)-3-Isopropylmalate. alpha-Isopropylmalate <=> 2-Isopropylmaleate + H2O (R03968, EC 4.2.1.33). Catalysed by 3-isopropylmalate/(R)-2-methylmalate dehydratase large subunit: EJO50_08390, leuC (EJO50_08545); 3-isopropylmalate/(R)-2-methylmalate dehydratase small subunit: EJO50_08395, leuD (EJO50_08535). Then: (2R,3S)-3-Isopropylmalate <=> 2-Isopropylmaleate + H2O (R04001, EC 4.2.1.33). Catalysed by 3-isopropylmalate/(R)-2-methylmalate dehydratase large subunit: EJO50_08390, leuC; 3-isopropylmalate/(R)-2-methylmalate dehydratase small subunit: EJO50_08395, leuD.
3. (2R,3S)-3-Isopropylmalate => 4-Methyl-2-oxopentanoate. (2R,3S)-3-Isopropylmalate + NAD+ <=> (2S)-2-Isopropyl-3-oxosuccinate + NADH + H+ (R04426, EC 1.1.1.85). Catalysed by 3-isopropylmalate dehydrogenase: leuB (EJO50_05340). Then: 4-Methyl-2-oxopentanoate + CO2 <=> (2S)-2-Isopropyl-3-oxosuccinate (R01652). Non-enzymatic.

Reaction sequence 12
1. D-Glucose 1-phosphate <=> dTDP-glucose. dTTP + D-Glucose 1-phosphate <=> Diphosphate + dTDP-glucose (R02328, EC 2.7.7.24). Catalysed by glucose-1-phosphate thymidylyltransferase: rfbA (EJO50_16100).
2. dTDP-glucose <=> dTDP-4-oxo-6-deoxy-D-glucose. dTDP-glucose <=> dTDP-4-oxo-6-deoxy-D-glucose + H2O (R06513, EC 4.2.1.46). Catalysed by dTDP-glucose 4,6-dehydratase: rfbB (EJO50_16090).
3. dTDP-4-oxo-6-deoxy-D-glucose <=> dTDP-4-dehydro-beta-L-rhamnose (R06514, EC 5.1.3.13). Catalysed by dTDP-4-dehydrorhamnose 3,5-epimerase: rfbC (EJO50_16105).
4. dTDP-4-dehydro-beta-L-rhamnose <=> dTDP-L-rhamnose. dTDP-L-rhamnose + NADP+ <=> dTDP-4-dehydro-beta-L-rhamnose + NADPH + H+ (R02777, EC 1.1.1.133). Catalysed by dTDP-4-dehydrorhamnose reductase: EJO50_16095.

Reaction sequence 13
1. Chorismate <=> Prephenate (R01715, EC 5.4.99.5). Catalysed by chorismate mutase: aroQ (EJO50_06645); chorismate mutase / prephenate dehydratase: pheA (EJO50_05575).
2. Prephenate <=> Phenylpyruvate. Prephenate <=> Phenylpyruvate + H2O + CO2 (R01373, EC 4.2.1.51). Catalysed by chorismate mutase / prephenate dehydratase: pheA.
3. Phenylpyruvate <=> L-Phenylalanine. L-Phenylalanine + 2-Oxoglutarate <=> Phenylpyruvate + L-Glutamate (R00694, EC 2.6.1.57, 2.6.1.9). Catalysed by histidinol-phosphate aminotransferase: EJO50_01260, EJO50_05585; aromatic-amino-acid transaminase: EJO50_15550.

Reaction sequence 14 (genes listed for only part of it)
1. GTP <=> 2,5-Diamino-6-(5-phospho-D-ribosylamino)pyrimidin-4(3H)-one. GTP + 4 H2O <=> Formate + 2,5-Diamino-6-(5-phospho-D-ribosylamino)pyrimidin-4(3H)-one + 2 Orthophosphate (R00425, EC 3.5.4.25). Catalysed by 3,4-dihydroxy 2-butanone 4-phosphate synthase / GTP cyclohydrolase II: ribB (EJO50_07240).
2. 2,5-Diamino-6-(5-phospho-D-ribosylamino)pyrimidin-4(3H)-one <=> 5-Amino-6-(5'-phosphoribosylamino)uracil. 2,5-Diamino-6-(5-phospho-D-ribosylamino)pyrimidin-4(3H)-one + H2O <=> 5-Amino-6-(5'-phosphoribosylamino)uracil + Ammonia (R03459, EC 3.5.4.26). Catalysed by diaminohydroxyphosphoribosylaminopyrimidine deaminase / 5-amino-6-(5-phosphoribosylamino)uracil reductase: ribD (EJO50_07355).
3. 5-Amino-6-(5'-phosphoribosylamino)uracil <=> 5-Amino-6-(5'-phospho-D-ribitylamino)uracil. 5-Amino-6-(5'-phospho-D-ribitylamino)uracil + NADP+ <=> 5-Amino-6-(5'-phosphoribosylamino)uracil + NADPH + H+ (R03458, EC 1.1.1.193). Catalysed by diaminohydroxyphosphoribosylaminopyrimidine deaminase / 5-amino-6-(5-phosphoribosylamino)uracil reductase: ribD.
4. 5-Amino-6-(5'-phospho-D-ribitylamino)uracil <=> 5-Amino-6-(1-D-ribitylamino)uracil. Reaction R07280. No gene is listed for this step.
5. New starting compound: D-Ribulose 5-phosphate <=> L-3,4-Dihydroxybutan-2-one 4-phosphate. D-Ribulose 5-phosphate <=> L-3,4-Dihydroxybutan-2-one 4-phosphate + Formate (R07281, EC 4.1.99.12). Catalysed by 3,4-dihydroxy 2-butanone 4-phosphate synthase / GTP cyclohydrolase II: ribB.
6. 5-Amino-6-(1-D-ribitylamino)uracil + L-3,4-Dihydroxybutan-2-one 4-phosphate <=> 6,7-Dimethyl-8-(D-ribityl)lumazine. 5-Amino-6-(1-D-ribitylamino)uracil + L-3,4-Dihydroxybutan-2-one 4-phosphate <=> 6,7-Dimethyl-8-(D-ribityl)lumazine + 2 H2O + Orthophosphate (R04457, EC 2.5.1.78). Catalysed by 6,7-dimethyl-8-ribityllumazine synthase: EJO50_07235.
7. 6,7-Dimethyl-8-(D-ribityl)lumazine <=> Riboflavin. 2 6,7-Dimethyl-8-(D-ribityl)lumazine <=> Riboflavin + 5-Amino-6-(1-D-ribitylamino)uracil (R00066, EC 2.5.1.9). Catalysed by riboflavin synthase: EJO50_07345.
8. Riboflavin <=> FMN. ATP + Riboflavin <=> ADP + FMN (R00549, EC 2.7.1.26). Catalysed by riboflavin kinase / FMN adenylyltransferase: EJO50_07775.
9. FMN <=> FAD. ATP + FMN <=> Diphosphate + FAD (R00161, EC 2.7.7.2). Catalysed by riboflavin kinase / FMN adenylyltransferase: EJO50_07775.

Reaction sequence 15 (genes listed for only part of it)
1. D-Glyceraldehyde 3-phosphate + Pyruvate <=> 1-Deoxy-D-xylulose 5-phosphate. Pyruvate + D-Glyceraldehyde 3-phosphate <=> 1-Deoxy-D-xylulose 5-phosphate + CO2 (R05636, EC 2.2.1.7). Catalysed by 1-deoxy-D-xylulose-5-phosphate synthase: EJO50_09460.
2. 1-Deoxy-D-xylulose 5-phosphate <=> 2-C-Methyl-D-erythritol 4-phosphate. 2-C-Methyl-D-erythritol 4-phosphate + NADP+ <=> 1-Deoxy-D-xylulose 5-phosphate + NADPH + H+ (R05688, EC 1.1.1.267). Catalysed by 1-deoxy-D-xylulose-5-phosphate reductoisomerase: EJO50_06355.
3. 2-C-Methyl-D-erythritol 4-phosphate <=> 4-(Cytidine 5'-diphospho)-2-C-methyl-D-erythritol. 2-C-Methyl-D-erythritol 4-phosphate + CTP <=> 4-(Cytidine 5'-diphospho)-2-C-methyl-D-erythritol + Diphosphate (R05633, EC 2.7.7.60). Catalysed by 2-C-methyl-D-erythritol 4-phosphate cytidylyltransferase: EJO50_14760.
4. 4-(Cytidine 5'-diphospho)-2-C-methyl-D-erythritol <=> 2-Phospho-4-(cytidine 5'-diphospho)-2-C-methyl-D-erythritol. 4-(Cytidine 5'-diphospho)-2-C-methyl-D-erythritol + ATP <=> 2-Phospho-4-(cytidine 5'-diphospho)-2-C-methyl-D-erythritol + ADP (R05634, EC 2.7.1.148). Catalysed by 4-diphosphocytidyl-2-C-methyl-D-erythritol kinase: EJO50_13315.
5. 2-Phospho-4-(cytidine 5'-diphospho)-2-C-methyl-D-erythritol <=> 2-C-Methyl-D-erythritol 2,4-cyclodiphosphate. 2-Phospho-4-(cytidine 5'-diphospho)-2-C-methyl-D-erythritol <=> 2-C-Methyl-D-erythritol 2,4-cyclodiphosphate + CMP (R05637, EC 4.6.1.12). Catalysed by 2-C-methyl-D-erythritol 2,4-cyclodiphosphate synthase: EJO50_14765.
6. 2-C-Methyl-D-erythritol 2,4-cyclodiphosphate <=> 1-Hydroxy-2-methyl-2-butenyl 4-diphosphate. 2-C-Methyl-D-erythritol 2,4-cyclodiphosphate + 2 Reduced ferredoxin <=> 1-Hydroxy-2-methyl-2-butenyl 4-diphosphate + H2O + 2 Oxidized ferredoxin (R08689, EC 1.17.7.1). Catalysed by (E)-4-hydroxy-3-methylbut-2-enyl-diphosphate synthase: EJO50_05750. Alternatively: 1-Hydroxy-2-methyl-2-butenyl 4-diphosphate + H2O + Oxidized flavodoxin <=> 2-C-Methyl-D-erythritol 2,4-cyclodiphosphate + Reduced flavodoxin (R10859, EC 1.17.7.3). Catalysed by (E)-4-hydroxy-3-methylbut-2-enyl-diphosphate synthase: EJO50_05750.
7. 1-Hydroxy-2-methyl-2-butenyl 4-diphosphate <=> Isopentenyl diphosphate. 1-Hydroxy-2-methyl-2-butenyl 4-diphosphate + 2 Reduced ferredoxin + 2 H+ <=> Isopentenyl diphosphate + 2 Oxidized ferredoxin + H2O (R05884, EC 1.17.7.4). Catalysed by 4-hydroxy-3-methylbut-2-en-1-yl diphosphate reductase: EJO50_07790.
8. Isopentenyl diphosphate <=> Dimethylallyl diphosphate. Reaction R01123. No gene is listed for this step.

Reaction sequence 16 (genes listed for only part of it)
1. L-Aspartate <=> 4-Phospho-L-aspartate. Reaction R00480 (EJO50_01000), as in step 1 of reaction sequence 9.
2. 4-Phospho-L-aspartate <=> L-Aspartate 4-semialdehyde. Reaction R02291 (EJO50_05345, asd), as in step 2 of reaction sequence 9.
3. L-Aspartate 4-semialdehyde <=> (2S,4S)-4-Hydroxy-2,3,4,5-tetrahydrodipicolinate. L-Aspartate 4-semialdehyde + Pyruvate <=> (2S,4S)-4-Hydroxy-2,3,4,5-tetrahydrodipicolinate + H2O (R10147, EC 4.3.3.7). Catalysed by 4-hydroxy-tetrahydrodipicolinate synthase: EJO50_04675.
4. (2S,4S)-4-Hydroxy-2,3,4,5-tetrahydrodipicolinate <=> 2,3,4,5-Tetrahydrodipicolinate. 2,3,4,5-Tetrahydrodipicolinate + NAD+ + H2O <=> (2S,4S)-4-Hydroxy-2,3,4,5-tetrahydrodipicolinate + NADH + H+ (R04198, EC 1.17.1.8). Catalysed by 4-hydroxy-tetrahydrodipicolinate reductase: EJO50_09175. Alternatively: 2,3,4,5-Tetrahydrodipicolinate + NADP+ + H2O <=> (2S,4S)-4-Hydroxy-2,3,4,5-tetrahydrodipicolinate + NADPH + H+ (R04199, EC 1.17.1.8). Catalysed by 4-hydroxy-tetrahydrodipicolinate reductase: EJO50_09175.
5. 2,3,4,5-Tetrahydrodipicolinate <=> LL-2,6-Diaminoheptanedioate. Reaction R07613. No gene is listed for this step.
6. LL-2,6-Diaminoheptanedioate <=> meso-2,6-Diaminoheptanedioate (R02735, EC 5.1.1.7). Catalysed by diaminopimelate epimerase: EJO50_11570.
7. meso-2,6-Diaminoheptanedioate <=> L-Lysine. meso-2,6-Diaminoheptanedioate <=> L-Lysine + CO2 (R00451, EC 4.1.1.20). Catalysed by diaminopimelate decarboxylase: EJO50_02295.

Reaction sequence 17 (genes listed for only part of it)
1. D-Ribulose 1,5-bisphosphate <=> 2-Phosphoglycolate + 3-Phospho-D-glycerate. Reaction R03140. No gene is listed for this step.
2. 2-Phosphoglycolate <=> Glycolate. 2-Phosphoglycolate + H2O <=> Glycolate + Orthophosphate (R01334, EC 3.1.3.18). Catalysed by phosphoglycolate phosphatase: EJO50_04340, EJO50_07095.
3. Glycolate + Oxygen <=> Glyoxylate + Hydrogen peroxide. Reaction R00475. No gene is listed for this step.
4. Hydrogen peroxide <=> Oxygen. 2 Hydrogen peroxide <=> Oxygen + 2 H2O (R00009, EC 1.11.1.6). Catalysed by catalase: EJO50_00270, EJO50_05410, EJO50_08050.
5. From the product of step 3: Glyoxylate + L-Glutamate <=> 2-Oxoglutarate + Glycine. Glycine + 2-Oxoglutarate <=> Glyoxylate + L-Glutamate (R00372, EC 2.6.1.44, 2.6.1.-). Catalysed by alanine-glyoxylate transaminase / serine-glyoxylate transaminase / serine-pyruvate transaminase: EJO50_06015; 2-aminoadipate transaminase: EJO50_07460.
- Alternative to step 5: Glyoxylate => Glycine. L-Alanine + Glyoxylate <=> Pyruvate + Glycine (R00369, EC 2.6.1.44, 2.6.1.-). Catalysed by alanine-glyoxylate transaminase / serine-glyoxylate transaminase / serine-pyruvate transaminase: EJO50_06015; 2-aminoadipate transaminase: EJO50_07460.
6. Glycine <=> L-Serine. 5,10-Methylenetetrahydrofolate + Glycine + H2O <=> Tetrahydrofolate + L-Serine (R00945, EC 2.1.2.1). Catalysed by glycine hydroxymethyltransferase: EJO50_07365.
7. L-Serine + Glyoxylate <=> Hydroxypyruvate + Glycine (R00588, EC 2.6.1.45). Catalysed by alanine-glyoxylate transaminase / serine-glyoxylate transaminase / serine-pyruvate transaminase: EJO50_06015.
8. Hydroxypyruvate <=> D-Glycerate. Reaction R01388 or R01392. No gene is listed for this step.
9. D-Glycerate <=> 3-Phospho-D-glycerate. Reaction R01514. No gene is listed for this step.
10. From the product of step 7: Glycine <=> Ammonia. Glycine + Tetrahydrofolate + NAD+ <=> 5,10-Methylenetetrahydrofolate + Ammonia + CO2 + NADH + H+ (R01221, EC 1.4.1.27). Catalysed by glycine cleavage system P protein (glycine dehydrogenase): gcvP (EJO50_04125); dihydrolipoyl dehydrogenase: lpdA (EJO50_03460), lpdA (EJO50_09585); glycine cleavage system T protein (aminomethyltransferase): gcvT (EJO50_04135); glycine cleavage system H protein: gcvH (EJO50_04130).

Reaction sequence 18 (genes listed for only part of it)
1. Ammonia <=> L-Glutamine. ATP + L-Glutamate + Ammonia <=> ADP + Orthophosphate + L-Glutamine (R00253, EC 6.3.1.2). Catalysed by glutamine synthetase: glnA (EJO50_10250), EJO50_12010.
2. L-Glutamine <=> Carbamoyl phosphate. 2 ATP + L-Glutamine + HCO3- + H2O <=> 2 ADP + Orthophosphate + L-Glutamate + Carbamoyl phosphate (R00575, EC 6.3.5.5). Catalysed by carbamoyl-phosphate synthase large subunit: EJO50_02340; carbamoyl-phosphate synthase small subunit: EJO50_02335.
3. Carbamoyl phosphate <=> L-Citrulline. Carbamoyl phosphate + L-Ornithine <=> Orthophosphate + L-Citrulline (R01398, EC 2.1.3.3). Catalysed by ornithine carbamoyltransferase: argF (EJO50_03800).
4. L-Citrulline <=> N-(L-Arginino)succinate. ATP + L-Citrulline + L-Aspartate <=> AMP + Diphosphate + N-(L-Arginino)succinate (R01954, EC 6.3.4.5). Catalysed by argininosuccinate synthase: EJO50_03790.
5. N-(L-Arginino)succinate <=> L-Arginine. N-(L-Arginino)succinate <=> Fumarate + L-Arginine (R01086, EC 4.3.2.1). Catalysed by argininosuccinate lyase: argH (EJO50_13400).
6. L-Arginine <=> CO2 + Ammonia. Reaction R13308. No gene is listed for this step.

Reaction sequence 19 (genes listed for only part of it)
1. L-Valine <=> 3-Methyl-2-oxobutanoic acid. Reaction R01214 (EJO50_09285), as in step 5 of reaction sequence 2.
2. 3-Methyl-2-oxobutanoic acid <=> 2-Dehydropantoate. 5,10-Methylenetetrahydrofolate + 3-Methyl-2-oxobutanoic acid + H2O <=> Tetrahydrofolate + 2-Dehydropantoate (R01226, EC 2.1.2.11). Catalysed by 3-methyl-2-oxobutanoate hydroxymethyltransferase: panB (EJO50_10170).
3. 2-Dehydropantoate <=> (R)-Pantoate. Reaction R02472. No gene is listed for this step.
4. New starting compound: L-Aspartate <=> beta-Alanine. L-Aspartate <=> beta-Alanine + CO2 (R00489, EC 4.1.1.11). Catalysed by aspartate 1-decarboxylase: EJO50_10070.
5. (R)-Pantoate + beta-Alanine <=> Pantothenate. ATP + (R)-Pantoate + beta-Alanine <=> AMP + Diphosphate + Pantothenate (R02473, EC 6.3.2.1). Catalysed by pantoate--beta-alanine ligase: EJO50_10175.

Reaction sequence 20 (genes listed for only part of it)
1. D-Glucose 1-phosphate <=> ADP-glucose. ATP + D-Glucose 1-phosphate <=> Diphosphate + ADP-glucose (R00948, EC 2.7.7.27). Catalysed by glucose-1-phosphate adenylyltransferase: glgC (EJO50_00305).
2. ADP-glucose <=> Amylose. ADP-glucose + Amylose <=> ADP + Amylose (R02421, EC 2.4.1.21). Catalysed by starch synthase: glgA (EJO50_00310).
3. Amylose <=> Starch (R02110, EC 2.4.1.18). Catalysed by 1,4-alpha-glucan branching enzyme: glgB (EJO50_01480).
4. Starch <=> Maltodextrin. Reaction R11261. No gene is listed for this step.
5. Maltodextrin <=> 1-alpha-D-[(1->4)-alpha-D-Glucosyl](n-1)-alpha-D-glucopyranoside. Reaction R01824. No gene is listed for this step.
6. 1-alpha-D-[(1->4)-alpha-D-Glucosyl](n-1)-alpha-D-glucopyranoside <=> alpha,alpha-Trehalose. Reaction R11256. No gene is listed for this step.

Reaction sequence 21 (genes listed for only part of it)
1. Dimethylallyl diphosphate + Isopentenyl diphosphate <=> Geranyl diphosphate. Dimethylallyl diphosphate + Isopentenyl diphosphate <=> Diphosphate + Geranyl diphosphate (R01658, EC 2.5.1.1). Catalysed by farnesyl diphosphate synthase: EJO50_09465.
2. Geranyl diphosphate + Isopentenyl diphosphate <=> trans,trans-Farnesyl diphosphate. Geranyl diphosphate + Isopentenyl diphosphate <=> Diphosphate + trans,trans-Farnesyl diphosphate (R02003, EC 2.5.1.10). Catalysed by farnesyl diphosphate synthase: EJO50_09465.
3. trans,trans-Farnesyl diphosphate + Isopentenyl diphosphate <=> Geranylgeranyl diphosphate. Reaction R02061. No gene is listed for this step.

Further reactions
- 3-Oxo-OPC8-CoA <=> OPC6-CoA. OPC6-CoA + Acetyl-CoA <=> CoA + 3-Oxo-OPC8-CoA (R07891, EC 2.3.1.16). Catalysed by acetyl-CoA acyltransferase: EJO50_08575.
- 3-Oxo-OPC6-CoA <=> OPC4-CoA. OPC4-CoA + Acetyl-CoA <=> CoA + 3-Oxo-OPC6-CoA (R07895, EC 2.3.1.16). Catalysed by acetyl-CoA acyltransferase: EJO50_08575.
- 3-Oxo-OPC4-CoA <=> (+)-7-Isojasmonic acid CoA. (+)-7-Isojasmonic acid CoA + Acetyl-CoA <=> CoA + 3-Oxo-OPC4-CoA (R07899, EC 2.3.1.16). Catalysed by acetyl-CoA acyltransferase: EJO50_08575.

Name of this pathway: Biosynthesis of secondary metabolites - Iodobacter ciconiae
KEGG pathway iod01110
Class: Pathway map
